drosopterin and aurodrosopterin biosynthesis in an organism or community that the file does not name
Subsystem of filtered-Reactions.tbl (DriesClose/Validation-PaRMMoSaHN), a genome-scale metabolic model of an organism or community that the file does not name. It holds 5 reactions and 1 gene.

reaction | equation | compartment | EC | gene rule | PMID
rxn00299_c0: GTP 7,8-8,9-dihydrolase | H2O + GTP → 2 H+ + Formate + 7,8-Dihydroneopterin 3'-triphosphate | cytosol | 3.5.4.16 | KDHFCO_07010 | -
rxn03419_c0: formamidopyrimidine nucleoside triphosphate amidohydrolase | H2O + Formamidopyrimidine nucleoside triphosphate ⇌ H+ + Formate + 2,5-Diaminopyrimidine nucleoside triphosphate | cytosol | 3.5.4.16 | KDHFCO_07010 | -
rxn03421_c0: 2,5-Diaminopyrimidine nucleoside triphosphate mutase | 2,5-Diaminopyrimidine nucleoside triphosphate ⇌ 2,5-Diamino-6-(5'-triphosphoryl-3',4'-trihydroxy-2'-oxopentyl)- amino-4-oxopyrimidine | cytosol | 3.5.4.16 | KDHFCO_07010 | -
rxn03174_c0: 2-Amino-4-hydroxy-6-(erythro-1,2,3-trihydroxypropyl) dihydropteridine triphosphate hydrolase | 2,5-Diamino-6-(5'-triphosphoryl-3',4'-trihydroxy-2'-oxopentyl)- amino-4-oxopyrimidine → H2O + 7,8-Dihydroneopterin 3'-triphosphate | cytosol | 3.5.4.16 | KDHFCO_07010 | -
rxn00302_c0: GTP 8,9-hydrolase | H2O + GTP → H+ + Formamidopyrimidine nucleoside triphosphate | cytosol | 3.5.4.16 | KDHFCO_07010 | -